One subsystem of KBase model GCF_000023885.1, a genome-scale metabolic model of Slackia heliotrinireducens DSM 20476: 20 reactions and 12 genes.
The model file names no subsystems; reactions are grouped by the subsystem or pathway that their identifiers have in BiGG, VMH, KEGG or MetaCyc, so a group may be only a fragment of its pathway.

reaction | equation | compartment | EC | gene rule | PMID
biotin-carboxyl-carrier-protein:carbon-dioxide ligase (ADP-forming) | ATP + H2CO3 + Holo-[carboxylase] <-> ADP + Phosphate + H+ + Carboxybiotin-carboxyl-carrier protein | cytosol | 6.3.4.14 | SHEL_RS00560 and SHEL_RS00550 and SHEL_RS03900 | -
[Acyl-carrier-protein] acetyltransferase | CoA + H+ + hexadecanoyl-acp <-> Palmitoyl-CoA + ACP | cytosol | - | SHEL_RS00535 | -
Malonyl-CoA:[acyl-carrier-protein] S-malonyltransferase | H+ + Malonyl-CoA + ACP <-> CoA + Malonyl-acyl-carrierprotein- | cytosol | 2.3.1.39, 2.3.1.85, 2.3.1.86 | SHEL_RS00535 | -
butyryl-[acyl-carrier protein]:malonyl-[acyl-carrier-protein] C-acyltransferase (decarboxylating) | Butyryl-ACP + Malonyl-acyl-carrierprotein- -> CO2 + 3-Oxohexanoyl-[acp] + ACP | cytosol | 2.3.1.179, 2.3.1.180, 2.3.1.41 | SHEL_RS00545 | -
(3R)-3-Hydroxyhexanoyl-[acyl-carrier-protein]:NADP+ oxidoreductase | NADP + D-3-Hydroxyhexanoyl-[acp] <-> NADPH + 3-Oxohexanoyl-[acp] | cytosol | 1.1.1.100, 2.3.1.85, 2.3.1.86 | SHEL_RS00540 and SHEL_RS01565 | -
acetyl-CoA:[acyl-carrier-protein] S-acetyltransferase | Acetyl-CoA + ACP <-> CoA + Acetyl-ACP | cytosol | 2.3.1.179, 2.3.1.180, 2.3.1.38 | SHEL_RS00545 | -
Acyl-[acyl-carrier-protein]:malonyl-[acyl-carrier-protein] C-acyltransferase (decarboxylating) | Malonyl-acyl-carrierprotein- + Acetyl-ACP -> CO2 + Acetoacetyl-ACP + ACP | cytosol | 2.3.1.179, 2.3.1.180, 2.3.1.41 | SHEL_RS00545 | -
(3R)-3-Hydroxybutanoyl-[acyl-carrier protein]:NADP+ oxidoreductase | NADP + (R)-3-Hydroxybutanoyl-[acyl-carrier protein] <-> NADPH + Acetoacetyl-ACP | cytosol | 1.1.1.100, 2.3.1.85, 2.3.1.86 | SHEL_RS00540 and SHEL_RS01565 | -
hexanoyl-[acyl-carrier protein]:malonyl-[acyl-carrier-protein] C-acyltransferase (decarboxylating) | H+ + Hexanoyl-ACP + Malonyl-acyl-carrierprotein- -> CO2 + 3-oxooctanoyl-acp + ACP | cytosol | 2.3.1.179, 2.3.1.180, 2.3.1.41 | SHEL_RS00545 | -
(3R)-3-Hydroxyoctanoyl-[acyl-carrier-protein]:NADP+ oxidoreductase | NADP + (R)-3-Hydroxyoctanoyl-[acyl-carrier protein] <-> NADPH + H+ + 3-oxooctanoyl-acp | cytosol | 1.1.1.100, 2.3.1.85, 2.3.1.86 | SHEL_RS00540 and SHEL_RS01565 | -
Decanoyl-[acyl-carrier protein]:malonyl-[acyl-carrier-protein] C-acyltransferase (decarboxylating) | Decanoyl-ACP + Malonyl-acyl-carrierprotein- -> CO2 + 3-oxododecanoyl-acp + ACP | cytosol | 2.3.1.179, 2.3.1.180, 2.3.1.41 | SHEL_RS00545 | -
(3R)-3-Hydroxydodecanoyl-[acyl-carrier-protein]:NADP+ oxidoreductase | NADP + D-3-Hydroxydodecanoyl-[acp] <-> NADPH + 3-oxododecanoyl-acp | cytosol | 1.1.1.100, 2.3.1.85, 2.3.1.86 | SHEL_RS00540 and SHEL_RS01565 | -
dodecanoyl-[acyl-carrier-protein]:malonyl-[acyl-carrier-protein] C-acyltransferase (decarboxylating) | Dodecanoyl-ACP + Malonyl-acyl-carrierprotein- -> CO2 + 3-oxotetradecanoyl-acp + ACP | cytosol | 2.3.1.179, 2.3.1.180, 2.3.1.41 | SHEL_RS00545 | -
(3R)-3-Hydroxytetradecanoyl-[acyl-carrier-protein]:NADP+ oxidoreductase | NADP + HMA <-> NADPH + 3-oxotetradecanoyl-acp | cytosol | 1.1.1.100, 2.3.1.85, 2.3.1.86 | SHEL_RS00540 and SHEL_RS01565 | -
Tetradecanoyl-[acyl-carrier protein]:malonyl-[acyl-carrier-protein] C-acyltransferase (decarboxylating) | Myristoyl-ACP + Malonyl-acyl-carrierprotein- -> CO2 + 3-oxohexadecanoyl-acp + ACP | cytosol | 2.3.1.179, 2.3.1.180, 2.3.1.41 | SHEL_RS00545 | -
(3R)-3-Hydroxypalmitoyl-[acyl-carrier-protein]:NADP+ oxidoreductase | NADP + R-3-hydroxypalmitoyl-acyl-carrierprotein- <-> NADPH + 3-oxohexadecanoyl-acp | cytosol | 1.1.1.100, 2.3.1.85, 2.3.1.86 | SHEL_RS00540 and SHEL_RS01565 | -
Octanoyl-[acyl-carrier protein]:malonyl-[acyl-carrier-protein] C-acyltransferase (decarboxylating) | Octanoyl-ACP + Malonyl-acyl-carrierprotein- -> CO2 + 3-oxodecanoyl-acp + ACP | cytosol | 2.3.1.179, 2.3.1.180, 2.3.1.41 | SHEL_RS00545 | -
(3R)-3-Hydroxydecanoyl-[acyl-carrier-protein]:NADP+ oxidoreductase | NADP + (R)-3-Hydroxydecanoyl-[acyl-carrier protein] <-> NADPH + H+ + 3-oxodecanoyl-acp | cytosol | 1.1.1.100, 2.3.1.85, 2.3.1.86 | SHEL_RS00540 and SHEL_RS01565 | -
fatty-acid--CoA ligase (hexadecenoate), peroxisomal | ATP + CoA + hexadecenoate -> PPi + AMP + Hexadecenoyl-CoA | cytosol | - | SHEL_RS08415 and SHEL_RS04560 and SHEL_RS11090 and SHEL_RS11690 and SHEL_RS08390 | -
Palmitate:CoA ligase (AMP-forming) | ATP + CoA + Palmitate -> PPi + AMP + H+ + Palmitoyl-CoA | cytosol | 6.2.1.3 | SHEL_RS08415 and SHEL_RS04560 and SHEL_RS11090 and SHEL_RS11690 and SHEL_RS08390 | -

Subsystem: Fatty acid biosynthesis